Selenocompound metabolism in Singulisphaera acidiphila (strain ATCC BAA-1392 / DSM 18658 / VKM B-2454 / MOB10)
Subsystem of Path2Models BMID000000142412, a genome-scale metabolic model of Singulisphaera acidiphila (strain ATCC BAA-1392 / DSM 18658 / VKM B-2454 / MOB10). It holds 9 reactions and 12 genes.
The model assigns no subsystems; reactions are grouped by the KEGG pathway of their KEGG reaction, so a group may be only a fragment of its pathway. Arrows are two-way because the pipeline did not curate directions.

- 2 H(+) + 3 H2O + 3 NADP(+) + hydrogen selenide <=> 5 H(+) + selenous acid + 3 NADPH in the intracellular. Hydrogen selenide:NADP+ oxidoreductase (EC 1.8.1.2, 1.8.1.9), encoded by Sinac_4033 or Sinac_5401.
- H(+) + L-alanine zwitterion + an oxidized electron acceptor + hydrogen selenide <=> AH2 + L-selenocysteine zwitterion in the intracellular. L-selenocysteine selenide-lyase (L-alanine-forming) (EC 4.4.1.16), encoded by Sinac_1260.
- 2 H(+) + selenic acid + ATP <=> 2 H(+) + diphosphate(3-) + adenosine 5'-phosphoselenate in the intracellular. ATP:selenate adenylyltransferase (EC 2.7.7.4), encoded by Sinac_4067 or Sinac_4068 or Sinac_5116.
- diphosphate(3-) + AMP + Sem-tRNA(Met) <=> L-selenomethionine + ATP + tRNA(Met) in the intracellular. Selenomethionine:tRNAMet ligase (AMP-forming) (EC 6.1.1.10), encoded by Sinac_1921.
- NH4(+) + 2-oxobutanoate + methylselenol <=> L-selenomethionine + H2O in the intracellular. Selenomethionine methanethiol-lyase (deaminating) (EC 4.4.1.1, 4.4.1.11), encoded by Sinac_3527.
- 5 H(+) + L-selenomethionine + tetrahydropteroyltri-L-glutamate(4-) <=> 5 H(+) + selenohomocysteine + 5-methyltetrahydropteroyltri-L-glutamate(4-) in the intracellular. 5-methyltetrahydropteroyltri-L-glutamate:L-selenohomocysteine Se-methyltransferase (EC 2.1.1.13, 2.1.1.14), encoded by Sinac_0899 or Sinac_2642 or Sinac_5686.
- H2O + Se-methyl-L-selenocysteine zwitterion <=> NH4(+) + pyruvate + methylselenol in the intracellular. Se-methyl-L-selenocysteine methaneselenol-lyase (deaminating; pyruvate-forming) (EC 4.4.1.16), encoded by Sinac_1260.
- 2 H2O + 2 NADP(+) + methylselenol <=> 2 H(+) + Methylselenic acid + 2 NADPH in the intracellular. methaneselenol:NADP+ oxidoreductase (EC 1.8.1.9), encoded by Sinac_4033 or Sinac_5401.
- H(+) + phosphate + L-selenocysteinyl-tRNA(Sec) <=> selenophosphate + L-seryl-tRNA(Sec) in the intracellular. selenophosphate:L-seryl-tRNASec selenium transferase (EC 2.9.1.1), encoded by Sinac_0417.